One carbon pool by folate in an organism or community that the file does not name
Subsystem of Lucifera_butyrica_MS2 (morganerobert/Lucifera-Butyrica-GEM), a genome-scale metabolic model of an organism or community that the file does not name. It holds 5 reactions and 3 genes.
The model file names no subsystems; reactions are grouped by the subsystem or pathway that their identifiers have in BiGG, VMH, KEGG or MetaCyc, so a group may be only a fragment of its pathway.

1. 5-methyltetrahydrofolate:NADP+ oxidoreductase (rxn00910_c0), EC 1.5.1.20
   5-10-Methylenetetrahydrofolate + NADPH + H+ -> NADP + 5-Methyltetrahydrofolate  (cytosol)
   Genes: LUCIF_RS19620

2. 5,10-methylenetetrahydrofolate:NADP+ oxidoreductase (rxn00907_c0), EC 1.5.1.5
   NADP + 5-10-Methylenetetrahydrofolate -> 5-10-Methenyltetrahydrofolate + NADPH  (cytosol)
   Genes: LUCIF_RS07305

3. 5,10-Methenyltetrahydrofolate 5-hydrolase(decyclizing) (rxn01211_c0), EC 3.5.4.9
   H2O + 5-10-Methenyltetrahydrofolate -> H+ + 10-Formyltetrahydrofolate  (cytosol)

4. rxn03005 (rxn03005_c0), EC 2.1.2.2
   GAR + H2O + 5-10-Methenyltetrahydrofolate -> N-Formyl-GAR + 2 H+ + Tetrahydrofolate  (cytosol)
   Genes: LUCIF_RS05170

5. 5,6,7,8-Tetrahydrofolate:NAD+ oxidoreductase (rxn14120_c0), EC 1.5.1.3
   Folate + 2 NADH + 2 H+ -> 2 NAD + Tetrahydrofolate  (cytosol)